One carbon pool by folate in an organism or community that the file does not name
Subsystem of SRR9220227.asm1 (Gibbons-Lab/2021_microbiome_course_data), a genome-scale metabolic model of an organism or community that the file does not name. It holds 3 reactions and 5 genes.
The model file names no subsystems; reactions are grouped by the subsystem or pathway that their identifiers have in BiGG, VMH, KEGG or MetaCyc, so a group may be only a fragment of its pathway.

reaction | equation | compartment | EC | gene rule | PMID
Dihydrofolate reductase (NAD+) | 7,8-Dihydrofolate + H+ + NADH -> NAD+ + 5,6,7,8-Tetrahydrofolate | cytosol | 1.5.1.3 | k141_283_11 or k141_515_4 | -
Glycine cleavage complex | S Aminomethyldihydrolipoylprotein CH6NS2X + 5,6,7,8-Tetrahydrofolate -> Dihydrolipolprotein H2S2X + 5,10-Methylenetetrahydrofolate + Ammonium | cytosol | 2.1.2.10 | k141_81_7 or (k141_81_6 and k141_81_7) | -
FGFT_1 | N1-(5-Phospho-D-ribosyl)glycinamide + H2O + 5,10-Methenyltetrahydrofolate -> N2-Formyl-N1-(5-phospho-D-ribosyl)glycinamide + 2 H+ + 5,6,7,8-Tetrahydrofolate | cytosol | - | k141_274_89 | -